Ascorbate and aldarate metabolism in Enterococcus faecalis 62
Subsystem of 936153.3 (emmamglass/PATHGENN), a genome-scale metabolic model of Enterococcus faecalis 62. It holds 4 reactions and 18 genes.
The model file names no subsystems; reactions are grouped by the subsystem or pathway that their identifiers have in BiGG, VMH, KEGG or MetaCyc, so a group may be only a fragment of its pathway.
Gene identifiers with a prefix, such as blh:BaLi_c05120, appear to be sequence matches in KEGG and can belong to other species.

1. rxn07486 (rxn07486_c), EC 2.7.1.69
   L-Ascorbate + Protein N-pros-phosphohistidine <-> L-Ascorbate 6-phosphate + Protein histidine  (cytosol)
   Genes: blh:BaLi_c05120 or efl:EF62_1578 or vpn:A21D_03954 or bcir:C2I06_15950 or efa:EF1128 or efl:EF62_1577 or edu:LIU_02970 or efl:EF62_0051 or dpm:FNV33_02195 or efl:EF62_0952 or ess:ATZ33_10360 or efl:EF62_0951 or efl:EF62_0052 or spyh:L897_08345

2. L-ascorbate 6-phosphate lactonase (rxn07492_c), EC 3.1.1.-
   H2O + L-Ascorbate 6-phosphate <-> 3-keto-L-gulonate-6-phosphate  (cytosol)
   Genes: pbor:BSF38_01738 or efl:EF62_1576

3. D-Glucuronolactone:NAD+ oxidoreductase (rxn02122_c), EC 1.2.1.3
   Glucurone + 2 H2O + NAD <-> D-Glucarate + NADH + 3 H+  (cytosol)
   Genes: efl:EF62_0622

4. L-Gulono-1,4-lactone lactonohydrolase (rxn32924_c), EC 3.1.1.17, 3.1.1.25
   L-Gulonolactone + H2O <-> Gulonate + H+  (cytosol)
   Genes: gim:F1728_26430